Iron uptake and metabolism in an organism or community that the file does not name
Subsystem of SRR9205971.asm1 (Gibbons-Lab/2021_microbiome_course_data), a genome-scale metabolic model of an organism or community that the file does not name. It holds 6 reactions and 4 genes.
The model file names no subsystems; reactions are grouped by the subsystem or pathway that their identifiers have in BiGG, VMH, KEGG or MetaCyc, so a group may be only a fragment of its pathway.

1. Iron transport from ferric dicitrate via ABC system  periplasm (FE3DCIT2abcpp)
   ATP [cytosol] + Fe(III)dicitrate [periplasm] + H2O [cytosol] => ADP [cytosol] + Fe(III)dicitrate [cytosol] + H+ [cytosol] + Phosphate [cytosol]
   Genes: k141_34_45 or (k141_29_12 and k141_29_13)

2. Ferric dicitrate chelation (FE3DCITCH)
   2 Citrate + Iron (Fe3+) <=> Fe(III)dicitrate  (cytosol)
   Genes: none (spontaneous)

3. Ferrypioverdine  Pputida specific  Ton dependent transport (FE3PYOVD2tonex)
   Ferrypyoverdine P putida KT2440 specific [extracellular space] + H+ [periplasm] => Ferrypyoverdine P putida KT2440 specific [periplasm] + H+ [cytosol]

4. Ferrypyoverdine  dissociation reduction  Pputida specific (FE3PYOVDDR2)
   2 Ferrypyoverdine P putida KT2440 specific + Reduced pyrroloquinoline-quinone <=> 2 Fe2+ + 2 H+ + Pyrroloquinoline-quinone + 2 Pyoverdine P putida specific  (periplasm)

5. Pyoverdine export system (PYOVD2tex)
   ATP [cytosol] + H2O [cytosol] + Pyoverdine P putida specific [periplasm] => ADP [cytosol] + H+ [cytosol] + Phosphate [cytosol] + Pyoverdine P putida specific [extracellular space]
   Genes: k141_40_182

6. Ferripyoverdine complex formation  P putida KT2440 specific (FE3PYOVDL2)
   Iron (Fe3+) + Pyoverdine P putida specific <=> Ferrypyoverdine P putida KT2440 specific  (extracellular space)
   Genes: none (spontaneous)

Genes: k141_34_45, k141_29_12, k141_29_13, k141_40_182